One subsystem of 1206730.4 (emmamglass/ProbioticsAndWomensHealth), a genome-scale metabolic model of Nocardia higoensis NBRC 100133: 13 reactions and 27 genes.
The model file names no subsystems; reactions are grouped by the subsystem or pathway that their identifiers have in BiGG, VMH, KEGG or MetaCyc, so a group may be only a fragment of its pathway.
The model names genes by KEGG entries, such as pmad:BAY61_22045. These are probably homologs, not this organism's own genes.

- Succinate + Q ⇌ Fumarate + QH2 in the cytosol. Complex_II (EC 1.3.5.1), encoded by pmad:BAY61_22045 or nfa:NFA_56030 or nfa:NFA_9470 or ams:AMIS_73760 or nca:Noca_4075 or mwa:E4K62_15755 or sutk:FG381_00475 or lpl:lp_3491 or nfa:NFA_9480 or noz:DMB37_26385 or caba:SBC2_75270 or nfa:NFA_9490 or nfa:NFA_56020.
- L-Malate ⇌ H2O + Fumarate in the cytosol. Fumarate Hydratase (EC 4.2.1.2), encoded by nfa:NFA_32060 or nfa:NFA_48010.
- ATP + CoA + Succinate ⇌ ADP + Phosphate + Succinyl-CoA in the cytosol. Succinate Thiokinase (EC 6.2.1.5), encoded by nfa:NFA_49900 or nfa:NFA_49910.
- Succinyl-CoA + Dihydrolipoamide-E ⇌ S-Succinyldihydrolipoamide-E + CoA in the cytosol. 2-oxoacid dehydrogenase family protein (EC 2.3.1.61), encoded by nfa:NFA_16900.
- 3-Carboxy-1-hydroxypropyl-ThPP + Enzyme N6-(lipoyl)lysine ⇌ S-Succinyldihydrolipoamide-E + TPP in the cytosol. 2-oxoglutarate dehydrogenase E1 component, putative / oxoglutarate decarboxylase, putative / alpha-ketoglutaric dehydrogenase, putative (EC 1.2.4.2), encoded by gob:Gobs_4170.
- 2-Oxoglutarate + TPP + H+ → 3-Carboxy-1-hydroxypropyl-ThPP + CO2 in the cytosol. 2-Oxoglutarate Dehydrogenase E1 Component, Putative / Oxoglutarate Decarboxylase, Putative / Alpha-Ketoglutaric Dehydrogenase, Putative (EC 1.2.4.2), encoded by gob:Gobs_4170.
- NAD + L-Malate ⇌ NADH + Oxaloacetate + H+ in the cytosol. Malate Dehydrogenase (Nad) (EC 1.1.1.299, 1.1.1.37), encoded by nfa:NFA_36620.
- H2O + Acetyl-CoA + Oxaloacetate → CoA + H+ + Citrate in the cytosol. Citrate Synthase (EC 2.3.3.1, 2.3.3.16, 2.3.3.3), encoded by nfa:NFA_6610 or nbr:O3I_033370 or nfa:NFA_6580.
- Citrate ⇌ H2O + cis-Aconitate in the cytosol. Aconitate Hydratase (EC 4.2.1.3, 4.2.1.4), encoded by ncy:NOCYR_2622 or rop:ROP_00660.
- cis-Aconitate + H2O ⇌ Isocitrate in the cytosol. Aconitate Hydratase, Cytoplasmic, Putative / Citrate Hydro-Lyase/Aconitase, Putative (EC 4.2.1.3), encoded by ncy:NOCYR_2622 or rop:ROP_00660.
- NADP + Isocitrate ⇌ NADPH + H+ + Oxalosuccinate in the cytosol. Isocitrate:Nadp+ Oxidoreductase (EC 1.1.1.42), encoded by nfa:NFA_9230.
- Oxalosuccinate + H+ → CO2 + 2-Oxoglutarate in the cytosol. IDH (ambiguous) (EC 1.1.1.42, 4.1.1.-), encoded by nfa:NFA_9230.
- ATP + Pyruvate + H2CO3 → ADP + Phosphate + Oxaloacetate + H+ in the cytosol. Pyruvic Carboxylase (EC 6.4.1.1), encoded by nfr:ERS450000_05724.

Subsystem: Citrate cycle (TCA cycle)